One subsystem of gapseq_com (YunliEricHsieh/IMIC), a genome-scale metabolic model of an organism or community that the file does not name: 8 reactions and 11 genes.
The model file names no subsystems; reactions are grouped by the subsystem or pathway that their identifiers have in BiGG, VMH, KEGG or MetaCyc, so a group may be only a fragment of its pathway.

- UDP-N-acetylglucosamine-c0 + Phosphoenolpyruvate-c0 → UDP-N-acetylglucosamine enolpyruvate-c0 + Phosphate-c0 in the c 8. Phosphoenolpyruvate:UDP-N-acetyl-D-glucosamine 1-carboxyvinyl-transferase, encoded by HLX50_10420.
- H+-c0 + NADH-c0 + UDP-N-acetylglucosamine enolpyruvate-c0 → UDP-MurNAc-c0 + NAD-c0 in the c 8. UDP-N-acetylmuramate:NADP+ oxidoreductase, encoded by HLX50_04925.
- L-Alanine-c0 + UDP-MurNAc-c0 + ATP-c0 → H+-c0 + ADP-c0 + UDP-N-acetylmuramoyl-L-alanine-c0 + Phosphate-c0 in the c 8. UDP-N-acetylmuramate:L-alanine ligase (ADP-forming), encoded by HLX50_12035.
- H+-c0 + UDP-N-acetylglucosamine enolpyruvate-c0 + NADPH-c0 → UDP-MurNAc-c0 + NADP-c0 in the c 8. UDP-N-acetylmuramate:NADP+ oxidoreductase, encoded by HLX50_20660.
- 2 D-Alanine-c0 + ATP-c0 → H+-c0 + Ala-Ala-c0 + ADP-c0 + Phosphate-c0 in the c 8. D-alanine:D-alanine ligase (ADP-forming), encoded by HLX50_04465.
- Ala-Ala-c0 + ATP-c0 + UDP-N-acetylmuramoyl-L-alanyl-D-glutamyl-L-lysine-c0 → H+-c0 + ADP-c0 + Phosphate-c0 + UDP-N-acetylmuramoyl-L-alanyl-D-glutamyl-L-lysyl-D-alanyl-D-alanine-c0 in the c 8. UDP-N-acetylmuramoyl-L-alanyl-D-glutamyl-L-lysine:alanyl-D-alanine ligase (ADP-forming), encoded by HLX50_12600.
- Ala-Ala-c0 + UDP-N-acetylmuramoyl-L-alanyl-D-gamma-glutamyl-meso-2-6-diaminopimelate-c0 + ATP-c0 → H+-c0 + ADP-c0 + Phosphate-c0 + UDP-N-acetylmuramoyl-L-alanyl-D-glutamyl-6-carboxy-L-lysyl-D-alanyl- D-alanine-c0 in the c 8. UDP-N-acetylmuramoyl-L-alanyl-D-glutamyl-meso-2,6-diaminoheptanedioate:D-alanyl-D-alanine ligase(ADP-forming), encoded by HLX50_05355 or HLX50_09775 or HLX50_10420 or HLX50_18945 or HLX50_19225.
- ATP-c0 + meso-2,6-Diaminopimelate-c0 + UDP-N-acetylmuramoyl-L-alanyl-D-glutamate-c0 → H+-c0 + UDP-N-acetylmuramoyl-L-alanyl-D-gamma-glutamyl-meso-2-6-diaminopimelate-c0 + ADP-c0 + Phosphate-c0 in the c 8. UDP-N-acetylmuramoyl-L-alanyl-D-glutamate:(L)-meso-2,6-diaminoheptanedioate gamma-ligase (ADP-forming), encoded by HLX50_12195.

Subsystem: UDP-N-acetylmuramoyl-pentapeptide biosynthesis III (meso-diaminopimelate containing)